De Novo Triacylglycerol Biosynthesis TG(18:1(11Z)/18:0/18:4(6Z,9Z,12Z,15Z)) (SMP0154753)

Organism: Bos taurus
Category: Metabolite Pathway / Metabolic
Propagated by homology from SMP0021721

Summary:
A triglyceride (TG, triacylglycerol, TAG, or triacylglyceride) is an ester derived from glycerol and three fatty acids. Triglycerides are the main constituents of body fat in humans and other animals, as well as vegetable fat. They are also present in the blood to enable the bidirectional transference of adipose fat and blood glucose from the liver, and are a major component of human skin oils. (Wikipedia) De novo biosynthesis of triglycerides is also known as the phosphatidic acid pathway, and it is mainly associated with the liver and adipose tissue. All membrane-localized enzymes are coloured dark green in the image. First, dihydroxyacetone phosphate (or glycerone phosphate) from glycolysis is used by the cytosolic enzyme glycerol-3-phosphate dehydrogenase [NAD(+)] to synthesize sn-glycerol 3-phosphate. Second, the mitochondrial outer membrane enzyme glycerol-3-phosphate acyltransferase esterifies an acyl-group to the sn-1 position of sn-glycerol 3-phosphate to form 1-acyl-sn-glycerol 3-phosphate (lysophosphatidic acid or LPA). The next three steps are localized to the endoplasmic reticulum membrane. The enzyme 1-acyl-sn-glycerol-3-phosphate acyltransferase converts LPA into phosphatidic acid (1,2-diacyl-sn-glycerol 3-phosphate) by esterifying an acyl-group to the sn-2 position of the glycerol backbone. Next, magnesium-dependent phosphatidate phosphatase catalyzes the conversion of phosphatidic acid into diacylglycerol. Last, the enzyme diacylglycerol O-acyltransferase synthesizes triacylglycerol from diacylglycerol and a fatty acyl-CoA.

References:
PMID 16305752, PMID 16276094, PMID 11860120, PMID 19393038, PMID 11827942, PMID 12077321